# Carbapenem biosynthesis - Shewanella sp. W3-18-1
KEGG pathway shw00332
Organism: Shewanella sp. W3-18-1 (Prokaryotes > Bacteria > other Gammaproteobacteria > Shewanella)
Projected from a reference pathway through KEGG orthologs, so not all of it need apply to this organism.
Class: Metabolism > Biosynthesis of other secondary metabolites

[Reactions]
- L-Glutamate => L-Glutamyl 5-phosphate. ATP + L-Glutamate <=> ADP + L-Glutamyl 5-phosphate (R00239, EC 2.7.2.11). Catalysed by glutamate 5-kinase: Sputw3181_3995, Sputw3181_0971.
- L-Glutamyl 5-phosphate => L-Glutamate 5-semialdehyde. L-Glutamate 5-semialdehyde + Orthophosphate + NADP+ <=> L-Glutamyl 5-phosphate + NADPH + H+ (R03313, EC 1.2.1.41). Catalysed by glutamate-5-semialdehyde dehydrogenase: Sputw3181_3996, Sputw3181_0972.
